AGORA2 Myroides odoratimimus CCUG 3837: Urea cycle
Organism: Myroides odoratimimus CCUG 3837
5 reactions and 4 genes.
Reactions are grouped by the subsystem they have in other AGORA2 strains.

- N(2)-acetyl-L-ornithine + H2O <=> Acetate + Ornithine in the cytoplasm. Acetylornithine deacetylase, reversible (EC 3.5.1.14, 3.5.1.16), encoded by HMPREF9711_RS08085.
- Carbamoyl phosphate + Ornithine <=> L-citrulline + H+ + phosphate in the cytoplasm. ornithine carbamoyltransferase (EC 2.1.3.3), encoded by HMPREF9711_RS08095.
- 2-acetamido-5-oxopentanoate + NADP+ + phosphate <=> N-acetyl-L-gamma-glutamyl phosphate(3-) + H+ + NADPH in the cytoplasm. N-acetyl-g-glutamyl-phosphate reductase (EC 1.2.1.38), encoded by HMPREF9711_RS08105.
- L-arginine + H2O => Ornithine + Urea in the cytoplasm. Arginase (EC 3.5.3.1), encoded by HMPREF9711_RS03105.
- L-Glutamate 5-semialdehyde => 1-Pyrroline-5-carboxylate + H2O + H+ in the cytoplasm. L-Glutamate 5-Semialdehyde Dehydratase (Spontaneous), no gene assigned.

Genes: HMPREF9711_RS08085, HMPREF9711_RS08105, HMPREF9711_RS03105, HMPREF9711_RS08095